One subsystem of AGORA2 Escherichia coli STEC C165 02, a genome-scale metabolic model of Escherichia coli STEC C165 02, version 2.01: 25 reactions and 28 genes.

reaction | equation | compartment | EC | gene rule | PMID
3-hydroxycinnamate hydroxylase | 3-hydroxycinnamic acid + H+ + NADH + O2 -> 2,3-dihydroxicinnamic acid + H2O + NAD+ | cytosol | 1.14.13.- | BD21_RS04395 | -
3-(3-hydroxy-phenyl)propionate hydroxylase | 3-(3-hydroxy-phenyl)propionate + H+ + NADH + O2 -> 3-(2,3-Dihydroxyphenyl)propanoate + H2O + NAD+ | cytosol | 1.14.13.- | BD21_RS04395 | -
Cinnamate dioxygenase | trans-Cinnamate + H+ + NADH + O2 -> cis-3-(3-carboxyethenyl)-3,5-cyclohexadiene-1,2-diol + NAD+ | cytosol | 1.14.12.19, 1.14.12.- | BD21_RS16555 or BD21_RS16560 | -
2,3-dihydroxycinnamate dehydrogenase | cis-3-(3-carboxyethenyl)-3,5-cyclohexadiene-1,2-diol + NAD+ -> 2,3-dihydroxicinnamic acid + H+ + NADH | cytosol | 1.3.1.87 | BD21_RS16570 | -
3-deoxy-D-arabino-heptulosonate 7-phosphate synthetase | D-Erythrose 4-phosphate + H2O + Phosphoenolpyruvate -> 2-Dehydro-3-deoxy-D-arabino-heptonate 7-phosphate + phosphate | cytosol | 4.1.2.15 | unknown gene and (BD21_RS16920 or BD21_RS06460 or BD21_RS11660) and unknown gene | -
3-dehydroquinate synthase | 2-Dehydro-3-deoxy-D-arabino-heptonate 7-phosphate -> 3-Dehydroquinate + phosphate | cytosol | 4.2.3.4 | BD21_RS21300 | -
3-dehydroquinate dehydratase, irreversible | 3-Dehydroquinate -> 3-Dehydroshikimate + H2O | cytosol | 4.2.1.10 | BD21_RS11595 | -
shikimate dehydrogenase | 3-Dehydroshikimate + H+ + NADPH <-> NADP+ + Shikimate | cytosol | 1.1.1.25 | BD21_RS20845 or BD21_RS11590 | -
shikimate kinase | ATP + Shikimate -> ADP + H+ + Shikimate 5-phosphate | cytosol | 2.7.1.71 | 754085.3.4113_1.peg | -
3-phosphoshikimate 1-carboxyvinyltransferase | Phosphoenolpyruvate + Shikimate 5-phosphate <-> 5-O-(1-Carboxyvinyl)-3-phosphoshikimate + phosphate | cytosol | 2.5.1.19 | 754085.3.1521_6.peg | -
chorismate synthase | 5-O-(1-Carboxyvinyl)-3-phosphoshikimate -> chorismate + phosphate | cytosol | 4.2.3.5 | 754085.3.3011.peg | -
chorismate mutase | chorismate -> Prephenate | cytosol | 5.4.99.5 | 754085.3.3265_10_13.peg or 754085.3.3266_10_23.peg or 754085.3.957_10.peg | -
L-arogenate:2-oxoglutarate aminotransferase | L-Arogenate + Oxaloacetate <-> L-aspartate + Prephenate | cytosol | 2.6.1.57 | 754085.3.1541_21.peg or 754085.3.175_16.peg or 754085.3.1986_21.peg or 754085.3.2682_20.peg or 754085.3.3332_21.peg or 754085.3.443_21.peg | -
prephenate dehydratase | H+ + Prephenate -> CO2 + H2O + keto-phenylpyruvate | cytosol | 4.2.1.51 | 754085.3.3265_10_13.peg | -
Phenylalanine Transaminase | 2-Oxoglutarate + L-phenylalanine <-> L-glutamate + keto-phenylpyruvate | cytosol | 2.6.1.1, 2.6.1.42, 2.6.1.5, 2.6.1.57, 2.6.1.58, 2.6.1.9 | 754085.3.1541_21.peg or 754085.3.175_16.peg or 754085.3.1986_21.peg or 754085.3.2682_20.peg or 754085.3.3332_21.peg or 754085.3.443_21.peg | -
2-hydroxy-6-ketonona-2,4-dienedioic acid hydrolase | H2O + 2-Hydroxy-6-oxonona-2,4-diene-1,9-dioate -> H+ + 2-Oxopent-4-enoate + Succinate | cytosol | 3.7.1.- | BD21_RS04405 | -
2-oxopent-4-enoate hydratase | H2O + 2-Oxopent-4-enoate -> 4-Hydroxy-2-oxopentanoate | cytosol | 4.2.1.80 | BD21_RS04410 | -
4-hydroxy-2-oxopentanoate aldolase | 4-Hydroxy-2-oxopentanoate -> Acetaldehyde + Pyruvate | cytosol | 4.1.3.39 | BD21_RS04420 | -
2-hydroxy-6-ketononotrienedioate hydrolase | H2O + 2-hydroxy-6-ketononatrienedioate -> Fumarate + H+ + 2-Oxopent-4-enoate | cytosol | 3.7.1.14 | BD21_RS04405 | -
Melilotate 3-monooxygenase | H+ + Melilotate + NADH + O2 -> 3-(2,3-Dihydroxyphenyl)propanoate + H2O + NAD+ | cytosol | 1.14.13.4 | BD21_RS04395 | -
Phenylacetate Coenzyme A Ligase | ATP + CoA + phenylacetate -> AMP + phenylacetyl-CoA(4-) + Diphosphate | cytosol | 6.2.1.30 | - | -
predicted multicomponent oxygenase/reductase subunit for phenylacetic acid degradation | H2O + O2 + phenylacetyl-CoA(4-) -> cis-dihydrodiol derivative of phenylacetyl-CoA | cytosol | 1.14.13.149 | - | -
Beta-ketoadipyl-CoA thiolase | CoA + cis-dihydrodiol derivative of phenylacetyl-CoA + H2O -> Acetyl-CoA + 3-hydroxyadipyl-CoA | cytosol | 2.3.1.16 | - | -
Phenylpropanoate Dioxygenase | H+ + NADH + O2 + Phenylpropanoate -> cis-3-(3-carboxyethyl)-3,5-cyclohexadiene-1,2-diol + NAD+ | cytosol | 1.14.12.19 | BD21_RS16555 or BD21_RS16560 or (BD21_RS16565 and BD21_RS16575) | -
2,3-dihydroxyphenylpropionate dehydrogenase | cis-3-(3-carboxyethyl)-3,5-cyclohexadiene-1,2-diol + NAD+ -> 3-(2,3-Dihydroxyphenyl)propanoate + H+ + NADH | cytosol | 1.3.1.87 | BD21_RS16570 | -

Genes: BD21_RS04395, 754085.3.3265_10_13.peg, 754085.3.3266_10_23.peg, 754085.3.957_10.peg, 754085.3.3011.peg, BD21_RS16555, BD21_RS16560, BD21_RS16920, BD21_RS06460, BD21_RS11660, BD21_RS16570, BD21_RS21300, BD21_RS11595, BD21_RS04405, BD21_RS04420, 754085.3.1541_21.peg, 754085.3.175_16.peg, 754085.3.1986_21.peg, 754085.3.2682_20.peg, 754085.3.3332_21.peg, 754085.3.443_21.peg, BD21_RS04410, BD21_RS16565, BD21_RS16575, 754085.3.1521_6.peg, BD21_RS20845, BD21_RS11590, 754085.3.4113_1.peg

Subsystem: Phenylalanine metabolism